One subsystem of AGORA 1.03 Enterobacter asburiae LF7a, a genome-scale metabolic model of Enterobacter asburiae LF7a: 9 reactions and 18 genes.

reaction | equation | compartment | EC | gene rule | PMID
Alanyl Aminopeptidase (Cys-Gly) | L-cysteinylglycine + H2O → L-cysteine + Glycine | cytosol | 3.4.11.1, 3.4.11.2, 3.4.11.23 | (g.27062.CDS.631 or g.27062.CDS.3298) or (g.27062.CDS.3581 or g.27062.CDS.4565) or g.27062.CDS.1327 or g.27062.CDS.1680 or g.27062.CDS.943 or g.27062.CDS.1879 or g.27062.CDS.3535 or g.27062.CDS.1879 | -
Gamma-Glutamylcysteine Synthetase | ATP + L-cysteine + L-glutamate(1-) → ADP + gamma-L-Glutamyl-L-cysteine + H+ + phosphate | cytosol | 6.3.2.2 | g.27062.CDS.3504 | -
Glutathione Synthetase | ATP + gamma-L-Glutamyl-L-cysteine + Glycine → ADP + Reduced glutathione + H+ + phosphate | cytosol | 6.3.2.3 | g.27062.CDS.3778 | -
Glutathione Peroxidase | 2 Reduced glutathione + Hydrogen peroxide → Oxidized glutathione + 2 H2O | cytosol | - | (g.27062.CDS.1293 or g.27062.CDS.2972) or (g.27062.CDS.2972 or g.27062.CDS.1293) | -
glutathione disulfide reductase | 2 Reduced glutathione + NADP+ ⇌ Oxidized glutathione + H+ + NADPH | cytosol | - | g.27062.CDS.4562 | -
5-Oxoproline Amidohydrolase (ATP-Hydrolysing) (Ir) | 5-oxoprolinate + ATP + 2 H2O → ADP + L-glutamate(1-) + H+ + phosphate | cytosol | - | g.27062.CDS.3663 | -
(5-Glutamyl)-peptide:amino-acid 5-glutamyltransferase | L-3-Cyanoalanine + L-glutamate(1-) + H+ ⇌ gamma-Glutamyl-beta-cyanoalanine + H2O | cytosol | - | g.27062.CDS.1819 or g.27062.CDS.579 or g.27062.CDS.4517 | -
(5-Glutamyl)-peptide:amino-acid 5-glutamyltransferase | L-3-Cyanoalanine + L-glutamate(1-) + 2 H+ → gamma-Glutamyl-3-aminopropiononitrile + CO2 + H2O | cytosol | - | g.27062.CDS.4517 or g.27062.CDS.1819 or g.27062.CDS.579 | -
Gamma-glutamyltransferase | L-cysteinylglycine + L-glutamate(1-) → Reduced glutathione + H2O | cytosol | - | g.27062.CDS.4517 or g.27062.CDS.1819 or g.27062.CDS.579 | -

Genes: g.27062.CDS.1819, g.27062.CDS.579, g.27062.CDS.4517, g.27062.CDS.631, g.27062.CDS.3298, g.27062.CDS.3581, g.27062.CDS.4565, g.27062.CDS.1327, g.27062.CDS.1680, g.27062.CDS.943, g.27062.CDS.1879, g.27062.CDS.3535, g.27062.CDS.3504, g.27062.CDS.1293, g.27062.CDS.2972, g.27062.CDS.4562, g.27062.CDS.3778, g.27062.CDS.3663

Subsystem: Glutathione metabolism